One subsystem of AGORA2 Bacillus cereus NC7401, a genome-scale metabolic model of Bacillus cereus NC7401, version 2.01: 38 reactions and 75 genes.

- 2-Hydroxy-3-keto-5-methylthiopentenyl-1-phosphate → 2,3-diketo-5-methylthio-1-phosphopentane in the cytosol. 2-Hydroxy-3-keto-5-methylthiopentenyl-1-phosphate isomerase (EC 5.3.2.5), encoded by WP_000014185.1 or BCN_RS19915.
- 2,3-diketo-5-methylthio-1-phosphopentane + H2O → 1,2-Dihydroxy-5-(Methylthio)Pent-1-En-3-One + H+ + phosphate in the cytosol. Acireductone Synthase (Homo Sapiens), encoded by WP_000027468.1 or BCN_RS19920.
- 1,2-Dihydroxy-5-(Methylthio)Pent-1-En-3-One + O2 → 2-keto-4-methylthiobutyrate + Formate + H+ in the cytosol. Acireductone Dixoygenase 1 (Homo Sapiens), encoded by BCN_RS19930.
- 2-keto-4-methylthiobutyrate + L-glutamate → 2-Oxoglutarate + L-methionine in the cytosol. 2-keto-4-methylthiobutyrate transamination (EC 2.6.1.5, 2.6.1.57), encoded by BCN_RS19910.
- ATP + H2O + L-methionine → S-Adenosyl-L-methionine + phosphate + Diphosphate in the cytosol. Methionine Adenosyltransferase (EC 2.5.1.6), encoded by BCN_RS23550.
- 5 Methyltetrahydropteroyltri L glutamate + S-Adenosyl-L-homocysteine + H+ ⇌ S-Adenosyl-L-methionine + Tetrahydropteroyltri L glutamate in the cytosol. Methyltransferase (EC 2.1.1.-), encoded by WP_001007591.1 or BCN_RS19730.
- S-Adenosyl-L-methionine + DNA cytosine → S-Adenosyl-L-homocysteine + DNA 5-methylcytosine + H+ in the cytosol. S-Adenosyl-L-methionine DNA cytosine-5--methyltransferase, encoded by BCN_RS21620.
- S-Adenosyl-L-homocysteine + H2O ⇌ Adenosine + L-homocysteine in the cytosol. Adenosylhomocysteinase (EC 3.3.1.1), encoded by BCN_RS08250 or WP_000798733.1 or BCN_RS21045 or WP_000816773.1 or BCN_RS28330 or BCN_RS01855 or WP_000844890.1 or WP_014297874.1 or WP_000806353.1 or WP_001007245.1 or WP_001064625.1 or BCN_RS14305 or WP_000589748.1.
- O-Acetyl-L-homoserine + Reduced thioredoxin + thiosulfate(2-) ⇌ Acetate + H+ + L-homocysteine + Sulfite + Oxidized thioredoxin in the cytosol. O-Acetyl-L-homoserine acetate-lyase (EC 2.5.1.49), encoded by BCN_RS21035 or BCN_RS26845.
- O-Acetyl-L-serine + Reduced thioredoxin + thiosulfate(2-) ⇌ Acetate + L-cysteine + H+ + Sulfite + Oxidized thioredoxin in the cytosol. cysteine synthase (Thiosulfate) (EC 2.5.1.47), encoded by BCN_RS09200 or WP_001103857.1 or BCN_RS00385.
- L-cysteine + H2O → Hydrogen sulfide + Ammonium + Pyruvate in the cytosol. Cysteine Desulfhydrase (EC 4.4.1.1), encoded by BCN_RS21605 or (BCN_RS24285 or BCN_RS21040 or WP_001175834.1).
- O-Acetyl-L-homoserine + Hydrogen sulfide → Acetate + H+ + L-homocysteine in the cytosol. O-acetylhomoserine (thiol)-lyase (EC 2.5.1.49), encoded by 334406.4.5273.peg.
- L-homocysteine + L-serine → L-cystathionine + H2O in the cytosol. Cystathionine Beta-Synthase (EC 4.2.1.22), encoded by 334406.4.1722_5.peg or 334406.4.4232_8.peg or 334406.4.63_5.peg.
- L-cystathionine + H2O → 2-Oxobutanoate + L-cysteine + Ammonium in the cytosol. Cystathionine G-Lyase (EC 4.4.1.1), encoded by BCN_RS21605.
- O-Acetyl-L-homoserine + L-cysteine → Acetate + L-cystathionine + H+ in the cytosol. O-Acetyl-L-homoserine succinate-lyase (adding cysteine) (EC 2.5.1.48), encoded by 334406.4.4117.peg.
- L-cystathionine + H2O → L-homocysteine + Ammonium + Pyruvate in the cytosol. cystathionine b-lyase (EC 4.4.1.8), encoded by 334406.4.4118_18.peg.
- 5-Methyltetrahydrofolate + L-homocysteine → H+ + L-methionine + 5,6,7,8-Tetrahydrofolate in the cytosol. Methionine Synthase (EC 2.1.1.13), encoded by 334406.4.4115.peg.
- H2O + L-methionine → 2-Oxobutanoate + Methanethiol + Ammonium in the cytosol. methionine g lyase (EC 4.4.1.11), encoded by WP_001046588.1.
- L-methionine ⇌ 2-Aminobut-2-enoate + Methanethiol in the cytosol. L-methionine methanethiol-lyase, encoded by WP_001046588.1.
- L-Methionine Sulfoxide + Reduced thioredoxin ⇌ H2O + L-methionine + Oxidized thioredoxin in the cytosol. L-methionine-S-oxide reductase, reversible (EC 1.8.4.13, 1.8.4.14), encoded by BCN_RS09250 or BCN_RS26990.
- 5 Methyltetrahydropteroyltri L glutamate + L-homocysteine → L-methionine + Tetrahydropteroyltri L glutamate in the cytosol. 5 methyltetrahydropteroyltriglutamate homocysteine S methyltransferase (EC 2.1.1.14), encoded by 334406.4.3859_18.peg.
- 3-Sulfolactate ⇌ H+ + Pyruvate + Sulfite in the cytosol. 3-sulfolactate bisulfite-lyase, encoded by BCN_RS15325 or WP_014297665.1 or BCN_RS04445 or BCN_RS25880 or WP_001177812.1.
- 3-mercaptopyruvate + Sulfite → Pyruvate + thiosulfate(2-) in the cytosol. 3-Mercaptopyruvate:Cyanide Sulfurtransferase (EC 2.8.1.2), encoded by BCN_RS20335 or WP_000815866.1.
- L-cysteine + O-Succinyl-L-homoserine ⇌ L-cystathionine + H+ + Succinate in the cytosol. O-succinylhomoserine lyase reversible (EC 4.2.99.9), encoded by BCN_RS21035 or WP_000103877.1 or WP_000122291.1 or WP_001201909.1.
- O-Acetyl-L-serine + Hydrogen sulfide → Acetate + L-cysteine + H+ in the cytosol. cysteine synthase (EC 2.5.1.47), encoded by 334406.4.1722_5.peg or 334406.4.4232_8.peg or 334406.4.63_5.peg.
- Hydrogen sulfide + O-Succinyl-L-homoserine → H+ + L-homocysteine + Succinate in the cytosol. O-succinylhomoserine lyase (H2S), irreversible (EC 4.2.99.9), encoded by BCN_RS26845.
- S-Adenosyl-L-homocysteine + H2O ⇌ Adenine + S-Ribosyl-L-homocysteine in the cytosol. S-adenosylhomocysteine nucleosidase reversible (EC 3.2.2.9), encoded by (BCN_RS13870 or BCN_RS12460 or BCN_RS21615 or BCN_RS13875) and (BCN_RS21615 or BCN_RS13875 or BCN_RS13870 or BCN_RS12460 or WP_000218296.1).
- S-Ribosyl-L-homocysteine → 4,5-dihydroxy-2,3-pentanedione + L-homocysteine in the cytosol. S-ribosylhomocysteine cleavage enzyme (EC 4.4.1.21), encoded by BCN_RS23695 or WP_001141369.1.
- S-Adenosyl-L-methionine + (S)-Corytuberine ⇌ S-Adenosyl-L-homocysteine + Magnoflorine in the cytosol. S-adenosyl-L-methionine:(S)-corytuberine N-methyltransferase, encoded by BCN_RS06380 or WP_000428846.1.
- 3 S-Adenosyl-L-methionine ⇌ 3 5-Methylthioadenosine + 4 H+ + Nicotianamine in the cytosol. S-adenosyl-L-methionine:S-adenosyl-L-methionine 3-amino-3-carboxypropyltransferase, encoded by WP_001103857.1 or BCN_RS09200 or BCN_RS00385.
- Acetyl-CoA + L-homoserine ⇌ O-Acetyl-L-homoserine + CoA in the cytosol. homoserine O-trans-acetylase (EC 2.3.1.31), encoded by 334406.4.4587.peg.
- L-homoserine + Succinyl-CoA → CoA + O-Succinyl-L-homoserine in the cytosol. homoserine O-succinyltransferase (EC 2.3.1.46), encoded by 334406.4.5272.peg.
- H2O + O-Succinyl-L-homoserine → 2-Oxobutanoate + H+ + Ammonium + Succinate in the cytosol. O-succinylhomoserine lyase (elimination), encoded by WP_001201909.1 or BCN_RS21035 or WP_000122291.1 or WP_000103877.1.
- 3-Mercaptolactate + NAD+ ⇌ H+ + 3-mercaptopyruvate + NADH in the cytosol. 3-Mercaptolactate:NAD+ Oxidoreductase (EC 1.1.1.27), encoded by BCN_RS09555 or BCN_RS24725 or WP_000715326.1 or BCN_RS24095 or WP_000715337.1 or WP_000820657.1.
- hydrogen cyanide + 3-mercaptopyruvate → H+ + Pyruvate + thiocyanate in the cytosol. 3-Mercaptopyruvate Sulfurtransferase (EC 2.8.1.2), encoded by WP_000815866.1 or BCN_RS20335.
- Phosphoadenosine phosphosulfate + Reduced thioredoxin → 2 H+ + adenosine 3,5-bismonophosphate(4-) + Sulfite + Oxidized thioredoxin in the cytosol. RE3009C, encoded by BCN_RS07425 and BCN_RS07425.
- Acetyl-CoA + L-serine → O-Acetyl-L-serine + CoA in the cytosol. Serine acetyltransferase (EC 2.3.1.30), encoded by 334406.4.3834_3.peg or 334406.4.83_1.peg.
- L-serine → Ammonium + Pyruvate in the cytosol. L-Serine Ammonia-Lyase Ec:4.3.1.17, encoded by BCN_RS20445 and BCN_RS20450.

Subsystem: Methionine and cysteine metabolism